A KEGG organism pathway
Organism: Helicobacter pylori 35A (Prokaryotes > Bacteria > Campylobacterota > Helicobacter)
Derived from the reference map by orthology, which does not show that the pathway is active here.

## Reaction sequence 1
1) Pantothenate => D-4'-Phosphopantothenate. ATP + Pantothenate <=> ADP + D-4'-Phosphopantothenate (R03018, EC 2.7.1.33). Catalysed by type III pantothenate kinase: coaX (HMPREF4655_20734).
2) D-4'-Phosphopantothenate => (R)-4'-Phosphopantothenoyl-L-cysteine. CTP + D-4'-Phosphopantothenate + L-Cysteine <=> CMP + Diphosphate + (R)-4'-Phosphopantothenoyl-L-cysteine (R04231, EC 6.3.2.5). Catalysed by phosphopantothenoylcysteine decarboxylase / phosphopantothenate---cysteine ligase: coaBC (HMPREF4655_20755).
3) (R)-4'-Phosphopantothenoyl-L-cysteine => Pantetheine 4'-phosphate. (R)-4'-Phosphopantothenoyl-L-cysteine <=> Pantetheine 4'-phosphate + CO2 (R03269, EC 4.1.1.36). Catalysed by phosphopantothenoylcysteine decarboxylase / phosphopantothenate---cysteine ligase: coaBC.
4) Pantetheine 4'-phosphate <=> Dephospho-CoA. ATP + Pantetheine 4'-phosphate <=> Diphosphate + Dephospho-CoA (R03035, EC 2.7.7.3). Catalysed by pantetheine-phosphate adenylyltransferase: coaD (HMPREF4655_20073).
5) Dephospho-CoA => CoA. ATP + Dephospho-CoA <=> ADP + CoA (R00130, EC 2.7.1.24). Catalysed by dephospho-CoA kinase: coaE (HMPREF4655_20764).

## Reaction sequence 2 (genes listed for only part of it)
1) L-Valine <=> 3-Methyl-2-oxobutanoic acid. L-Valine + 2-Oxoglutarate <=> 3-Methyl-2-oxobutanoic acid + L-Glutamate (R01214, EC 2.6.1.42). Catalysed by branched-chain amino acid aminotransferase: ilvE (HMPREF4655_20064).
2) 3-Methyl-2-oxobutanoic acid => 2-Dehydropantoate. 5,10-Methylenetetrahydrofolate + 3-Methyl-2-oxobutanoic acid + H2O <=> Tetrahydrofolate + 2-Dehydropantoate (R01226, EC 2.1.2.11). Catalysed by 3-methyl-2-oxobutanoate hydroxymethyltransferase: panB (HMPREF4655_20633).
3) 2-Dehydropantoate <=> (R)-Pantoate. Reaction R02472. No gene is listed for this step.
4) New starting compound: L-Aspartate => beta-Alanine. L-Aspartate <=> beta-Alanine + CO2 (R00489, EC 4.1.1.11). Catalysed by aspartate 1-decarboxylase: panD (HMPREF4655_21546).
5) (R)-Pantoate + beta-Alanine => Pantothenate. ATP + (R)-Pantoate + beta-Alanine <=> AMP + Diphosphate + Pantothenate (R02473, EC 6.3.2.1). Catalysed by pantoate--beta-alanine ligase: panC (HMPREF4655_20212).

## Further reactions
- CoA + Apo-[acyl-carrier protein] => Acyl-carrier protein + Adenosine 3',5'-bisphosphate. CoA + Apo-[acyl-carrier protein] <=> Adenosine 3',5'-bisphosphate + Acyl-carrier protein (R01625, EC 2.7.8.7). Catalysed by holo-[acyl-carrier protein] synthase: acpS (HMPREF4655_20789).
- (S)-2-Acetolactate => (R)-2,3-Dihydroxy-3-methylbutanoate. (R)-2,3-Dihydroxy-3-methylbutanoate + NADP+ <=> (S)-2-Acetolactate + NADPH + H+ (R04439, EC 1.1.1.86). Catalysed by ketol-acid reductoisomerase: ilvC (HMPREF4655_20573).
- Pantetheine => Pantetheine 4'-phosphate. ATP + Pantetheine <=> ADP + Pantetheine 4'-phosphate (R02971, EC 2.7.1.33). Catalysed by type III pantothenate kinase: coaX.
- N-((R)-Pantothenoyl)-L-cysteine => (R)-4'-Phosphopantothenoyl-L-cysteine. ATP + N-((R)-Pantothenoyl)-L-cysteine <=> ADP + (R)-4'-Phosphopantothenoyl-L-cysteine (R04391, EC 2.7.1.33). Catalysed by type III pantothenate kinase: coaX.

This pathway is Pantothenate and CoA biosynthesis - Helicobacter pylori 35A.
KEGG pathway hpo00770
Class: Metabolism > Metabolism of cofactors and vitamins

## Modules complete in this genome
- Coenzyme A biosynthesis, pantothenate => CoA (M00120)
